# Cardiolipin Biosynthesis CL(14:0/18:1(11Z)/20:1(11Z)/20:4(5Z,8Z,11Z,14Z)) (SMP0096844, PW097867)

Organism: Drosophila melanogaster
Category: Metabolite Pathway / Metabolic

## Reactions and transport
1. NADH + Dihydroxyacetone phosphate + Hydrogen Ion => NAD + Glycerol 3-phosphate; catalysed by Glycerol-3-phosphate dehydrogenase [NAD(+)], cytoplasmic (Gpdh)
2. Tetradecanoyl-CoA + Glycerol 3-phosphate => Coenzyme A + LPA(14:0/0:0); catalysed by BcDNA.GH07066 (mino)
3. LPA(14:0/0:0) + cis-Vaccenoyl-CoA => Coenzyme A + PA(14:0/18:1(11Z)); catalysed by 1-acyl-sn-glycerol-3-phosphate acyltransferase (Agpat1)
4. Transport: PA(14:0/18:1(11Z)) [Mitochondrial Outer Membrane] => PA(14:0/18:1(11Z)) [Mitochondrial Inner Membrane]
5. Cytidine triphosphate + PA(14:0/18:1(11Z)) => CDP-DG(14:0/18:1(11Z)) + Pyrophosphate; catalysed by Phosphatidate cytidylyltransferase (CdsA-RA); EC 2.7.7.41
6. CDP-DG(14:0/18:1(11Z)) + Glycerol 3-phosphate => Cytidine monophosphate + PGP(14:0/18:1(11Z)); catalysed by CDP-diacylglycerol--glycerol-3-phosphate 3-phosphatidyltransferase (PL D); EC 2.7.8.5
7. Water + PGP(14:0/18:1(11Z)) => Phosphate + PG(14:0/18:1(11Z)); catalysed by Phosphatidylglycerophosphatase and protein-tyrosine phosphatase 1 (PTPMT1)
8. CDP-DG(20:1(11Z)/20:4(5Z,8Z,11Z,14Z)) + PG(14:0/18:1(11Z)) => Cytidine monophosphate + CL(14:0/18:1(11Z)/20:1(11Z)/20:4(5Z,8Z,11Z,14Z)); catalysed by Probable cardiolipin synthase (CMP-forming) (CLS)

## Linked pathways
Glycolysis via Dihydroxyacetone phosphate

## Proteins
Phosphatidate cytidylyltransferase (CdsA-RA, B6IDT4); BcDNA.GH07066 (mino, Q9Y137); 1-acyl-sn-glycerol-3-phosphate acyltransferase (Agpat1, Q9VYJ4); Glycerol-3-phosphate dehydrogenase [NAD(+)], cytoplasmic (Gpdh, Q9VML0); CDP-diacylglycerol--glycerol-3-phosphate 3-phosphatidyltransferase (PL D, Q9VE36); Phosphatidylglycerophosphatase and protein-tyrosine phosphatase 1 (PTPMT1, Q9VCI6); Probable cardiolipin synthase (CMP-forming) (CLS, Q9VBN4)

## Metabolites
CDP-DG(14:0/18:1(11Z)); CDP-DG(20:1(11Z)/20:4(5Z,8Z,11Z,14Z)); CL(14:0/18:1(11Z)/20:1(11Z)/20:4(5Z,8Z,11Z,14Z)); Coenzyme A; Cytidine monophosphate; Cytidine triphosphate; Dihydroxyacetone phosphate; Glycerol 3-phosphate; Hydrogen Ion; LPA(14:0/0:0); NAD; NADH; PA(14:0/18:1(11Z)); PG(14:0/18:1(11Z)); PGP(14:0/18:1(11Z)); Phosphate; Pyrophosphate; Tetradecanoyl-CoA; Water; cis-Vaccenoyl-CoA

## Description
Cardiolipin (CL) is an important component of the inner mitochondrial membrane where it constitutes about 20% of the total lipid composition. It is essential for the optimal function of numerous enzymes that are involved in mitochondrial energy metabolism (Wikipedia). Cardiolipin biosynthesis occurs mainly in the mitochondria, but there also exists an alternative synthesis route for CDP-diacylglycerol that takes place in the endoplasmic reticulum. This second route may supplement this pathway. All membrane-localized enzymes are coloured dark green in the image. First, dihydroxyacetone phosphate (or glycerone phosphate) from glycolysis is used by the cytosolic enzyme glycerol-3-phosphate dehydrogenase [NAD(+)] to synthesize sn-glycerol 3-phosphate. Second, the mitochondrial outer membrane enzyme glycerol-3-phosphate acyltransferase esterifies an acyl-group to the sn-1 position of sn-glycerol 3-phosphate to form 1-acyl-sn-glycerol 3-phosphate (lysophosphatidic acid or LPA). Third, the enzyme 1-acyl-sn-glycerol-3-phosphate acyltransferase converts LPA into phosphatidic acid (PA or 1,2-diacyl-sn-glycerol 3-phosphate) by esterifying an acyl-group to the sn-2 position of the glycerol backbone. PA is then transferred to the inner mitochondrial membrane to continue cardiolipin synthesis. Fourth, magnesium-dependent phosphatidate cytidylyltransferase catalyzes the conversion of PA into CDP-diacylglycerol. Fifth, CDP-diacylglycerol--glycerol-3-phosphate 3-phosphatidyltransferase synthesizes phosphatidylglycerophosphate (PGP). Sixth, phosphatidylglycerophosphatase and protein-tyrosine phosphatase dephosphorylates PGP to form phosphatidylglycerol (PG). Last, cardiolipin synthase catalyzes the synthesis of cardiolipin by transferring a phosphatidyl group from a second CDP-diacylglycerol to PG. It requires a divalent metal cation cofactor.

## References
PMID 21676256, PMID 22409430, PMID 21985965, PMID 10731132, PMID 12537568, PMID 12537572